One subsystem of Path2Models BMID000000142036, a genome-scale metabolic model of Danio rerio: 34 reactions and 72 genes.
The model assigns no subsystems; reactions are grouped by the KEGG pathway of their KEGG reaction, so a group may be only a fragment of its pathway. Arrows are two-way because the pipeline did not curate directions.

1. D-glyceraldehyde-3-phosphate aldose-ketose-isomerase, EC 5.3.1.1
   glycerone phosphate <=> D-glyceraldehyde 3-phosphate  (intracellular)
   Genes: tpi1a or tpi1b

2. myo-Inositol:oxygen oxidoreductase, EC 1.13.99.1
   H(+) + H2O + D-glucopyranuronate <=> myo-inositol + dioxygen  (intracellular)
   Genes: miox

3. 1D-myo-Inositol 4-phosphate phosphohydrolase, EC 3.1.3.25
   H2O + 1D-myo-inositol 4-phosphate(2-) <=> myo-inositol + phosphate  (intracellular)
   Genes: impa1 or impa2 or bpnt2

4. 1D-myo-Inositol 3-phosphate phosphohydrolase, EC 3.1.3.25
   H2O + 1D-myo-inositol 3-phosphate(2-) <=> myo-inositol + phosphate  (intracellular)
   Genes: impa1 or impa2 or bpnt2

5. 1D-myo-Inositol 1-phosphate phosphohydrolase, EC 3.1.3.25
   H2O + 1D-myo-inositol 1-phosphate(2-) <=> myo-inositol + phosphate  (intracellular)
   Genes: impa1 or impa2 or bpnt2

6. CDP-diacylglycerol:myo-inositol 3-phosphatidyltransferase, EC 2.7.8.11
   H(+) + CMP + a 1-phosphatidyl-1D-myo-inositol <=> myo-inositol + a CDP-diacylglycerol  (intracellular)
   Genes: cdipt

7. Phosphatidylinositol-3,4,5-trisphosphate 3-phosphohydrolase, EC 3.1.3.67, 3.1.3.86
   H2O + 1-phosphatidyl-1D-myo-inositol 3,4,5-trisphosphate <=> 1-phosphatidyl-1D-myo-inositol 3,4-bisphosphate + phosphate  (intracellular)
   Genes: ptenb or ptena or inppl1a or inpp5d

8. ATP:1-phosphatidyl-1D-myo-inositol-5-phosphate 4-phosphotransferase, EC 2.7.1.149
   H(+) + 1-phosphatidyl-1D-myo-inositol 3,4-bisphosphate + ADP <=> ATP + 1-phosphatidyl-1D-myo-inositol 5-phosphate(3-)  (intracellular)
   Genes: pip4k2ca or pip4k2aa

9. ATP:1-phosphatidyl-1D-myo-inositol 3-phosphotransferase, EC 2.7.1.137
   H(+) + 1-phosphatidyl-1D-myo-inositol 5-phosphate(3-) + ADP <=> ATP + a 1-phosphatidyl-1D-myo-inositol  (intracellular)
   Genes: pik3c3 or mtm1 or pik3r3b or pik3r5 or pik3r2 or pik3r3a or pik3r1

10. ATP:1-Phosphatidyl-1D-myo-inositol 4-phosphotransferase, EC 2.7.1.67
   H(+) + 1-phosphatidyl-1D-myo-inositol 4-phosphate + ADP <=> ATP + a 1-phosphatidyl-1D-myo-inositol  (intracellular)
   Genes: pi4k2a or pi4kaa or pi4kb or pi4k2b

11. 1-Phosphatidyl-1D-myo-inositol 3-phosphate 3-phosphohydrolase, EC 3.1.3.-, 3.1.3.64
   H2O + 1-phosphatidyl-1D-myo-inositol 5-phosphate(3-) <=> a 1-phosphatidyl-1D-myo-inositol + phosphate  (intracellular)
   Genes: mtm1 or pik3c3

12. 1-Phosphatidyl-D-myo-inositol inositolphosphohydrolase, EC 3.1.4.3, 4.6.1.13
   H2O + a 1-phosphatidyl-1D-myo-inositol <=> 1,2-diacyl-sn-glycerol + 1D-myo-inositol 1-phosphate(2-)  (intracellular)
   Genes: LOC100000275 or si:dkey-266f7.9 or LOC100000275

13. 1-Phosphatidyl-1D-myo-inositol-4,5-bisphosphate inositoltrisphosphohydrolase, EC 3.1.4.11
   H2O + 1-phosphatidyl-1D-myo-inositol 3,4-bisphosphate <=> H(+) + 1D-myo-inositol 1,4,5-trisphosphate + 1,2-diacyl-sn-glycerol  (intracellular)
   Genes: plcb3 or plcb4a or plcd1b or plcg1 or plcd1a or plcg2 or plcd3b or plcd4a or plce1 or plcd3a

14. ATP:1D-myo-inositol-1,4,5-trisphosphate 6-phosphotransferase, EC 2.7.1.151
   H(+) + 1D-myo-inositol 1,4,5,6-tetrakisphosphate(8-) + ADP <=> 1D-myo-inositol 1,4,5-trisphosphate + ATP  (intracellular)
   Genes: ipmkb

15. D-myo-Inositol 1,3,4,5-tetrakisphosphate 3-phosphohydrolase, EC 3.1.3.62
   H2O + 1D-myo-inositol 1,3,4,5-tetrakisphosphate(8-) <=> 1D-myo-inositol 1,4,5-trisphosphate + phosphate  (intracellular)
   Genes: minpp1b or minpp1a

16. ATP:1D-myo-inositol-1,4,5-trisphosphate 3-phosphotransferase, EC 2.7.1.127
   H(+) + 1D-myo-inositol 1,3,4,5-tetrakisphosphate(8-) + ADP <=> 1D-myo-inositol 1,4,5-trisphosphate + ATP  (intracellular)
   Genes: itpkca or itpkb or itpka

17. D-myo-Inositol-1,4,5-trisphosphate 5-phosphohydrolase, EC 3.1.3.56
   H2O + 1D-myo-inositol 1,4,5-trisphosphate <=> 1D-myo-inositol 1,4-bisphosphate(4-) + phosphate  (intracellular)
   Genes: inpp5ka or inpp5jb or inpp5ja or inpp5l

18. D-myo-Inositol-1,4-bisphosphate 1-phosphohydrolase, EC 3.1.3.57
   1D-myo-inositol 1,4-bisphosphate(4-) + H2O <=> 1D-myo-inositol 4-phosphate(2-) + phosphate  (intracellular)
   Genes: inpp1

19. D-myo-Inositol-1,3-bisphosphate 3-phosphohydrolase, EC 3.1.3.64
   1D-myo-inositol 1-phosphate(2-) + phosphate <=> D-myo-inositol (2,4) bisphosphate + H2O  (intracellular)
   Genes: mtm1

20. ATP:1-phosphatidyl-1D-myo-inositol-3-phosphate 5-phosphotransferase, EC 2.7.1.150
   H(+) + ADP + 1-phosphatidyl-1D-myo-inositol 3,5-bisphosphate <=> ATP + 1-phosphatidyl-1D-myo-inositol 5-phosphate(3-)  (intracellular)
   Genes: pikfyve

21. 1-phosphatidyl-1D-myo-inositol-3,4-bisphosphate 4-phosphohydrolase, EC 3.1.3.66, 3.1.3.78
   H2O + 1-phosphatidyl-1D-myo-inositol 3,4-bisphosphate <=> 1-phosphatidyl-1D-myo-inositol 5-phosphate(3-) + phosphate  (intracellular)
   Genes: inpp4ab

22. Phosphatidyl-myo-inositol-4,5-bisphosphate 4-phosphohydrolase, EC 3.1.3.36, 3.1.3.64
   H2O + 1-phosphatidyl-1D-myo-inositol 3,4-bisphosphate <=> 1-phosphatidyl-1D-myo-inositol 4-phosphate + phosphate  (intracellular)
   Genes: 100329312 or synj1 or inpp5b or inpp5e or ocrl or pip5kl1 or pip5k1bb or pip5k1ba or pip5k1ab or pip5k1aa or pip5k1ca or mtm1

23. ATP:1-phosphatidyl-1D-myo-inositol-4-phosphate 5-phosphotransferase, EC 2.7.1.154, 2.7.1.68
   H(+) + 1-phosphatidyl-1D-myo-inositol 3,4-bisphosphate + ADP <=> 1-phosphatidyl-1D-myo-inositol 4-phosphate + ATP  (intracellular)
   Genes: pip5kl1 or pip5k1bb or pip5k1ba or pip5k1ab or pip5k1aa or pip5k1ca or pik3c2g or pik3c2b or pik3c2a or 100329312 or synj1 or inpp5b or inpp5e or ocrl or pik3r3b or pik3r5 or pik3r2 or pik3r3a or pik3r1

24. ATP:1-phosphatidyl-1D-myo-inositol-4,5-bisphosphate 3-phosphotransferase, EC 2.7.1.153
   H(+) + ADP + 1-phosphatidyl-1D-myo-inositol 3,4,5-trisphosphate <=> 1-phosphatidyl-1D-myo-inositol 3,4-bisphosphate + ATP  (intracellular)
   Genes: pik3cb or pik3cd or pik3cg or pik3ca or si:rp71-17i16.5 or pik3r3b or pik3r5 or pik3r2 or pik3r3a or pik3r1

25. D-myo-Inositol 1,3,4,5-tetrakisphosphate 5-phosphohydrolase, EC 3.1.3.56
   H2O + 1D-myo-inositol 1,3,4,5-tetrakisphosphate(8-) <=> 1D-myo-inositol 1,3,4-trisphosphate(6-) + phosphate  (intracellular)
   Genes: inpp5ka or inpp5jb or inpp5ja or inpp5l

26. ATP:1D-myo-inositol-1,3,4-trisphosphate 5-phosphotransferase, EC 2.7.1.134, 2.7.1.159
   H(+) + 1D-myo-inositol 1,3,4,5-tetrakisphosphate(8-) + ADP <=> ATP + 1D-myo-inositol 1,3,4-trisphosphate(6-)  (intracellular)
   Genes: itpk1b or itpk1a

27. ATP:1D-myo-inositol-1,3,4-trisphosphate 6-phosphotransferase, EC 2.7.1.127, 2.7.1.134, 2.7.1.159
   H(+) + ADP + myo-inositol 1,3,4,6-tetrakisphosphate(8-) <=> ATP + 1D-myo-inositol 1,3,4-trisphosphate(6-)  (intracellular)
   Genes: itpk1b or itpk1a

28. D-myo-Inositol 1,3,4-trisphosphate 1-phosphohydrolase, EC 3.1.3.57
   H2O + 1D-myo-inositol 1,3,4-trisphosphate(6-) <=> D-myo-inositol (3,4)-bisphosphate + phosphate  (intracellular)
   Genes: inpp1

29. D-myo-Inositol-3,4-bisphosphate 4-phosphohydrolase, EC 3.1.3.66
   H2O + D-myo-inositol (3,4)-bisphosphate <=> 1D-myo-inositol 3-phosphate(2-) + phosphate  (intracellular)
   Genes: inpp4ab

30. ATP:1D-myo-inositol 1,3,4,5,6-pentakisphosphate 2-phosphotransferase, EC 2.7.1.158
   H(+) + 1D-myo-inositol hexakisphosphate + ADP <=> ATP + myo-inositol 1,3,4,5,6-pentakisphosphate(10-)  (intracellular)
   Genes: ippk

31. ATP:1D-myo-inositol-1,4,5-trisphosphate 6-phosphotransferase, EC 2.7.1.134, 2.7.1.151
   H(+) + ADP + myo-inositol 1,3,4,5,6-pentakisphosphate(10-) <=> 1D-myo-inositol 1,4,5,6-tetrakisphosphate(8-) + ATP  (intracellular)
   Genes: ipmkb

32. ATP:1D-myo-inositol-3,4,5,6-tetrakisphosphate 1-phosphotransferase, EC 2.7.1.134, 2.7.1.151
   H(+) + ADP + myo-inositol 1,3,4,5,6-pentakisphosphate(10-) <=> 1D-myo-inositol 3,4,5,6-tetrakisphosphate(8-) + ATP  (intracellular)
   Genes: itpk1b or itpk1a

33. 3-Oxopropanoate:NAD+ oxidoreductase (decarboxylating, CoA-acetylating), EC 1.2.1.-, 1.2.1.18, 1.2.1.27
   CoA + 3-oxopropanoate + NAD(+) <=> NADH(2-) + CO(2) + acetyl-CoA(4-)  (intracellular)
   Genes: aldh6a1

34. 3-Oxopropanoate:NADP+ oxidoreductase (decarboxylating, CoA-acetylating), EC 1.2.1.-, 1.2.1.18
   CO(2) + acetyl-CoA(4-) + NADPH <=> CoA + 3-oxopropanoate + NADP(+)  (intracellular)
   Genes: aldh6a1

Genes: tpi1a, tpi1b, miox, aldh6a1, pip4k2ca, pip4k2aa, 100329312, synj1, inpp5b, inpp5e, ocrl, pip5kl1, pip5k1bb, pip5k1ba, pip5k1ab, pip5k1aa, pip5k1ca, mtm1, ipmkb, ptenb, ptena, inppl1a, inpp5d, minpp1b, minpp1a, inpp5ka, inpp5jb, inpp5ja, inpp5l, itpkca, itpkb, itpka, itpk1b, itpk1a, inpp1, inpp4ab, impa1, impa2, bpnt2, pi4k2a, pi4kaa, pi4kb, pi4k2b, pik3c2g, pik3c2b, pik3c2a, pik3r3b, pik3r5, pik3r2, pik3r3a, pik3r1, pik3c3, plcb3, plcb4a, plcd1b, plcg1, plcd1a, plcg2, plcd3b, plcd4a, plce1, plcd3a, LOC100000275, si:dkey-266f7.9, ippk, pik3cb, pik3cd, pik3cg, pik3ca, si:rp71-17i16.5, pikfyve, cdipt

Subsystem: Inositol phosphate metabolism